Path2Models BMID000000142807: Purine metabolism
Organism: Lactobacillus brevis KB290
63 reactions and 48 genes.
The model assigns no subsystems; reactions are grouped by the KEGG pathway of their KEGG reaction, so a group may be only a fragment of its pathway. Arrows are two-way because the pipeline did not curate directions.

1. ATP:pyruvate 2-O-phosphotransferase (MNXR4545_i), EC 2.7.1.40
   pyruvate + ATP <-> H(+) + ADP + phosphoenolpyruvate  (intracellular)
   Genes: LVISKB_1215 or LVISKB_1311

2. GTP:pyruvate 2-O-phosphotransferase (MNXR59149_i), EC 2.7.1.40
   H(+) + pyruvate + GTP <-> H(+) + GDP(2-) + phosphoenolpyruvate  (intracellular)
   Genes: LVISKB_1215 or LVISKB_1311

3. 2'-Deoxyguanosine 5'-diphosphate:oxidized-thioredoxin 2'-oxidoreductase (MNXR55888_i), EC 1.17.4.1
   thioredoxin + GDP(2-) <-> thioredoxin disulfide + H2O + dGDP  (intracellular)
   Genes: LVISKB_0608 or LVISKB_0609

4. ATP:dGMP phosphotransferase (MNXR55214_i), EC 2.7.4.12, 2.7.4.8
   dGDP + ADP <-> ATP + dGMP(2-)  (intracellular)
   Genes: LVISKB_1001 or LVISKB_1763

5. 2'-Deoxyguanosine 5'-triphosphate diphosphohydrolase (MNXR3894_i), EC 3.5.4.25, 3.6.1.-, 3.6.1.19, 3.6.1.23, 3.6.1.55, 3.6.1.56
   H2O + dGTP(3-) <-> H(+) + diphosphate(3-) + dGMP(2-)  (intracellular)
   Genes: LVISKB_0856

6. ATP:polynucleotide adenylyltransferase (MNXR59150_i), EC 2.7.7.19, 2.7.7.48, 2.7.7.6
   ATP + A 3'-phosphopolynucleotide <-> diphosphate(3-) + A 3'-phosphopolynucleotide  (intracellular)
   Genes: LVISKB_0491 or LVISKB_1002 or LVISKB_1605 or LVISKB_1636 or LVISKB_1637

7. GTP:RNA guanylyltransferase (DNA-directed) (MNXR59156_i), EC 2.7.7.48, 2.7.7.6
   A 3'-phosphopolynucleotide + GTP <-> diphosphate(3-) + A 3'-phosphopolynucleotide  (intracellular)
   Genes: LVISKB_0491 or LVISKB_1002 or LVISKB_1605 or LVISKB_1636 or LVISKB_1637

8. Deoxyadenosine 5'-triphosphate:DNA deoxynucleotidyltransferase (DNA-directed) (MNXR14582_i), EC 2.7.7.7
   diphosphate(3-) + DNA <-> dATP + DNA  (intracellular)
   Genes: LVISKB_0002 or LVISKB_0613 or LVISKB_0619 or LVISKB_0690 or LVISKB_0929 or LVISKB_1217 or LVISKB_1283 or LVISKB_1339

9. 2'-Deoxyadenosine 5'-triphosphate:oxydized-thioredoxin 2'-oxidoreductase (MNXR4645_i), EC 1.17.4.2
   thioredoxin + ATP <-> thioredoxin disulfide + H2O + dATP  (intracellular)
   Genes: LVISKB_1882

10. ATP:dADP phosphotransferase (MNXR55765_i), EC 2.7.4.6
   ATP + dADP <-> dATP + ADP  (intracellular)
   Genes: LVISKB_1311 or LVISKB_1215

11. dATP:pyruvate 2-O-phosphotransferase (MNXR59224_i), EC 2.7.1.40
   pyruvate + dATP <-> H(+) + dADP + phosphoenolpyruvate  (intracellular)
   Genes: LVISKB_1215 or LVISKB_1311

12. 2'-Deoxyadenosine 5'-diphosphate:oxidized-thioredoxin 2'-oxidoreductase (MNXR55886_i), EC 1.17.4.1
   thioredoxin + ADP <-> thioredoxin disulfide + H2O + dADP  (intracellular)
   Genes: LVISKB_0608 or LVISKB_0609

13. ATP:dAMP phosphotransferase (MNXR55198_i), EC 2.7.4.11, 2.7.4.3
   dADP + ADP <-> ATP + dAMP  (intracellular)
   Genes: LVISKB_1609

14. 2'-Deoxyguanosine 5'-triphosphate:oxydized-thioredoxin 2'-oxidoreductase (MNXR4647_i), EC 1.17.4.2
   thioredoxin + GTP <-> thioredoxin disulfide + H2O + dGTP(3-)  (intracellular)
   Genes: LVISKB_1882

15. ATP:dGDP phosphotransferase (MNXR55762_i), EC 2.7.4.6
   H(+) + ATP + dGDP <-> dGTP(3-) + ADP  (intracellular)
   Genes: LVISKB_1311 or LVISKB_1215

16. Deoxyguanosine 5'-triphosphate:DNA deoxynucleotidyltransferase (DNA-directed) (MNXR14583_i), EC 2.7.7.7
   diphosphate(3-) + DNA <-> dGTP(3-) + DNA  (intracellular)
   Genes: LVISKB_0002 or LVISKB_0613 or LVISKB_0619 or LVISKB_0690 or LVISKB_0929 or LVISKB_1217 or LVISKB_1283 or LVISKB_1339

17. dGTP:pyruvate 2-O-phosphotransferase (MNXR59293_i), EC 2.7.1.40
   pyruvate + dGTP(3-) <-> H(+) + dGDP + phosphoenolpyruvate  (intracellular)
   Genes: LVISKB_1215 or LVISKB_1311

18. AMP:diphosphate phospho-D-ribosyltransferase (MNXR54984_i), EC 2.4.2.7, 2.4.2.8
   adenine + 5-phosphoribosyl diphosphate <-> diphosphate(3-) + AMP  (intracellular)
   Genes: LVISKB_1321

19. Xanthosine-5'-phosphate:ammonia ligase (AMP-forming) (MNXR2788_i), EC 6.3.4.1, 6.3.5.2
   2 H(+) + diphosphate(3-) + GMP(3-) + AMP <-> NH4(+) + 5'-xanthylate(2-) + ATP  (intracellular)
   Genes: LVISKB_1743

20. Deoxyadenosine aminohydrolase (MNXR1403_i), EC 3.5.4.17, 3.5.4.4
   H(+) + H2O + 2'-deoxyadenosine <-> NH4(+) + 2'-deoxyinosine  (intracellular)
   Genes: LVISKB_0284

21. Deoxyinosine:orthophosphate ribosyltransferase (MNXR4527_i), EC 2.4.2.1, 2.4.2.4
   hypoxanthine + 2-deoxy-alpha-D-ribose 1-phosphate(2-) <-> phosphate + 2'-deoxyinosine  (intracellular)
   Genes: LVISKB_1524

22. Adenosine aminohydrolase (MNXR466_i), EC 3.5.4.4
   H(+) + H2O + adenosine <-> NH4(+) + inosine  (intracellular)
   Genes: LVISKB_0284

23. inosine:phosphate alpha-D-ribosyltransferase (MNXR4526_i), EC 2.4.2.1, 2.4.2.15, 2.4.2.44
   hypoxanthine + alpha-D-ribose 1-phosphate(2-) <-> inosine + phosphate  (intracellular)
   Genes: LVISKB_1524

24. Inosine ribohydrolase (MNXR56144_i), EC 3.2.2.1, 3.2.2.2, 3.2.2.8
   H2O + inosine <-> hypoxanthine + beta-D-ribose  (intracellular)
   Genes: LVISKB_2248

25. Guanosine ribohydrolase (MNXR56161_i), EC 3.2.2.1, 3.2.2.2, 3.2.2.8
   H2O + guanosine <-> guanine + beta-D-ribose  (intracellular)
   Genes: LVISKB_2248

26. Adenosine ribohydrolase (MNXR56080_i), EC 3.2.2.1, 3.2.2.7, 3.2.2.8
   H2O + adenosine <-> adenine + beta-D-ribose  (intracellular)
   Genes: LVISKB_2248 or LVISKB_1524

27. Adenosine:phosphate alpha-D-ribosyltransferase (MNXR4522_i), EC 2.4.2.1, 2.4.2.28
   adenosine + phosphate <-> adenine + alpha-D-ribose 1-phosphate(2-)  (intracellular)
   Genes: LVISKB_1524 or LVISKB_2248

28. Deoxyadenosine:orthophosphate ribosyltransferase (MNXR4523_i), EC 2.4.2.1, 2.4.2.4
   adenine + 2-deoxy-alpha-D-ribose 1-phosphate(2-) <-> 2'-deoxyadenosine + phosphate  (intracellular)
   Genes: LVISKB_1524

29. D-Ribose 1,5-phosphomutase (MNXR55844_i), EC 5.4.2.2, 5.4.2.7
   alpha-D-ribose 1-phosphate(2-) <-> D-ribose 5-phosphate  (intracellular)
   Genes: LVISKB_1525 or LVISKB_1891

30. ATP:D-ribose-5-phosphate diphosphotransferase (MNXR55861_i), EC 2.7.6.1
   H(+) + AMP + 5-phosphoribosyl diphosphate <-> ATP + D-ribose 5-phosphate  (intracellular)
   Genes: LVISKB_0481 or LVISKB_1378

31. ADP-ribose ribophosphohydrolase (MNXR54983_i), EC 3.6.1.-, 3.6.1.13, 3.6.1.21, 3.6.1.53
   H2O + ADP-D-ribose <-> 2 H(+) + AMP + D-ribose 5-phosphate  (intracellular)
   Genes: LVISKB_1387

32. 5'-Inosinate phosphoribohydrolase (MNXR56494_i), EC 3.2.2.12
   hypoxanthine + D-ribose 5-phosphate <-> IMP(2-) + H2O  (intracellular)
   Genes: LVISKB_0539

33. IMP:L-aspartate ligase (GDP-forming) (MNXR54990_i), EC 6.3.4.4
   H(+) + IMP(2-) + L-aspartate(1-) + GTP <-> 2 H(+) + GDP(2-) + N(6)-(1,2-dicarboxylatoethyl)-AMP(4-) + phosphate  (intracellular)
   Genes: LVISKB_0226

34. N6-(1,2-dicarboxyethyl)AMP AMP-lyase (fumarate-forming) (MNXR514_i), EC 4.3.2.2
   AMP + fumarate(2-) <-> N(6)-(1,2-dicarboxylatoethyl)-AMP(4-)  (intracellular)
   Genes: LVISKB_0227

35. ATP:GMP phosphotransferase (MNXR55568_i), EC 2.7.4.8
   H(+) + GMP(3-) + ATP <-> GDP(2-) + ADP  (intracellular)
   Genes: LVISKB_1001 or LVISKB_1763

36. ATP:GDP phosphotransferase (MNXR55757_i), EC 2.7.4.6, 2.7.4.8
   H(+) + GTP + ADP <-> ATP + GDP(2-)  (intracellular)
   Genes: LVISKB_1311 or LVISKB_1215

37. inosine-5'-phosphate:NADP+ oxidoreductase (aminating) (MNXR2787_i), EC 1.6.6.8, 1.7.1.7
   2 H(+) + GMP(3-) + NADPH <-> IMP(2-) + NH4(+) + NADP(+)  (intracellular)
   Genes: LVISKB_0225

38. IMP:NAD+ oxidoreductase (MNXR3100_i), EC 1.1.1.205
   H(+) + NADH(2-) + 5'-xanthylate(2-) <-> IMP(2-) + H2O + NAD(+)  (intracellular)
   Genes: LVISKB_2043

39. IMP:diphosphate phospho-D-ribosyltransferase (MNXR55640_i), EC 2.4.2.8
   hypoxanthine + 5-phosphoribosyl diphosphate <-> diphosphate(3-) + IMP(2-)  (intracellular)
   Genes: LVISKB_0539

40. Inosine 5'-triphosphate pyrophosphohydrolase (MNXR3904_i), EC 3.6.1.-, 3.6.1.19, 3.6.1.8
   H2O + ITP(3-) <-> H(+) + diphosphate(3-) + IMP(2-)  (intracellular)
   Genes: LVISKB_0856

41. Xanthosine-5'-phosphate:L-glutamine amido-ligase (AMP-forming) (MNXR32727_i), EC 6.3.4.1, 6.3.5.2
   H2O + 5'-xanthylate(2-) + ATP + L-glutamine zwitterion <-> 2 H(+) + diphosphate(3-) + GMP(3-) + AMP + L-glutamate  (intracellular)
   Genes: LVISKB_1743

42. GMP:diphosphate 5-phospho-alpha-D-ribosyltransferase (MNXR55611_i), EC 2.4.2.22, 2.4.2.7, 2.4.2.8
   guanine + 5-phosphoribosyl diphosphate <-> diphosphate(3-) + GMP(3-)  (intracellular)
   Genes: LVISKB_0539 or LVISKB_1561 or LVISKB_1321

43. GTP diphosphohydrolase (diphosphate-forming) (MNXR3897_i), EC 3.5.4.25, 3.6.1.19, 3.6.1.55, 3.6.1.8, 3.6.1.9
   H2O + GTP <-> H(+) + diphosphate(3-) + GMP(3-)  (intracellular)
   Genes: LVISKB_0856

44. XMP:pyrophosphate phosphoribosyltransferase (MNXR56050_i), EC 2.4.2.22, 2.4.2.8
   9H-xanthine + 5-phosphoribosyl diphosphate <-> diphosphate(3-) + 5'-xanthylate(2-)  (intracellular)
   Genes: LVISKB_0539 or LVISKB_1561

45. XTP pyrophosphohydrolase (MNXR3896_i), EC 3.6.1.-, 3.6.1.19
   H(+) + diphosphate(3-) + 5'-xanthylate(2-) <-> XTP(3-) + H2O  (intracellular)
   Genes: LVISKB_0856

46. 2'-Deoxyinosine-5'-triphosphate pyrophosphohydrolase (MNXR55792_i), EC 3.6.1.-, 3.6.1.19
   dITP + H2O <-> H(+) + diphosphate(3-) + dIMP  (intracellular)
   Genes: LVISKB_0856

47. 1-(5'-Phosphoribosyl)-5-amino-4-imidazolecarboxamide:pyrophosphate phosphoribosyltransferase (MNXR54985_i), EC 2.4.2.7
   5-phosphoribosyl diphosphate + 5-amino-4-imidazolecarboxyamide <-> diphosphate(3-) + 5-amino-1-(5-phospho-D-ribosyl)imidazole-4-carboxamide(2-)  (intracellular)
   Genes: LVISKB_1321

48. 1-(5'-Phosphoribosyl)-5-amino-4-(N-succinocarboxamide)-imidazole AMP-lyase (MNXR515_i), EC 4.3.2.2
   (2S)-2-[5-amino-1-(5-O-phosphonato-beta-D-ribosyl)imidazole-4-carboxamido]succinate <-> 5-amino-1-(5-phospho-D-ribosyl)imidazole-4-carboxamide(2-) + fumarate(2-)  (intracellular)
   Genes: LVISKB_0227

49. 10-Formyltetrahydrofolate:5'-phosphoribosyl-5-amino-4-imidazolecarboxamide formyltransferase (MNXR588_i), EC 2.1.2.3
   10-formyltetrahydrofolate(2-) + 5-amino-1-(5-phospho-D-ribosyl)imidazole-4-carboxamide(2-) <-> 5-formamido-1-(5-phospho-D-ribosyl)imidazole-4-carboxamide(2-) + (6S)-5,6,7,8-tetrahydrofolate  (intracellular)
   Genes: LVISKB_1143

50. 10-Formyltetrahydrofolate:5'-phosphoribosylglycinamide formyltransferase (MNXR2551_i), EC 2.1.2.2
   H(+) + N(2)-formyl-N(1)-(5-phospho-D-ribosyl)glycinamide(2-) + (6S)-5,6,7,8-tetrahydrofolate <-> 10-formyltetrahydrofolate(2-) + N(1)-(5-phospho-D-ribosyl)glycinamide(1-)  (intracellular)
   Genes: LVISKB_1143

51. ATP:carbamate phosphotransferase (MNXR1064_i), EC 2.7.2.2
   2 H(+) + carbamoyl phosphate(2-) + ADP <-> CO(2) + NH4(+) + ATP  (intracellular)
   Genes: LVISKB_2010 or LVISKB_2280

52. Xanthosine:orthophosphate ribosyltransferase (MNXR4528_i), EC 2.4.2.-, 2.4.2.1
   9H-xanthine + alpha-D-ribose 1-phosphate(2-) <-> xanthosine + phosphate  (intracellular)
   Genes: LVISKB_1524

53. guanosine:phosphate alpha-D-ribosyltransferase (MNXR4524_i), EC 2.4.2.1, 2.4.2.15
   guanine + alpha-D-ribose 1-phosphate(2-) <-> guanosine + phosphate  (intracellular)
   Genes: LVISKB_1524

54. Deoxyguanosine:orthophosphate ribosyltransferase (MNXR4525_i), EC 2.4.2.1, 2.4.2.4
   guanine + 2-deoxy-alpha-D-ribose 1-phosphate(2-) <-> 2'-deoxyguanosine + phosphate  (intracellular)
   Genes: LVISKB_1524

55. ATP:ADP phosphatransferase (MNXR883_i), EC 2.4.2.12, 2.7.4.6, 3.6.4.10
   ATP + ADP <-> ATP + ADP  (intracellular)
   Genes: LVISKB_1311 or LVISKB_1215

56. ATP:AMP phosphotransferase (MNXR479_i), EC 2.7.4.3
   AMP + ATP <-> 2 ADP  (intracellular)
   Genes: LVISKB_1609

57. ATP:IDP phosphotransferase (MNXR55766_i), EC 2.7.4.6
   H(+) + ATP + IDP <-> ITP(3-) + ADP  (intracellular)
   Genes: LVISKB_1311

58. guanosine 3'-diphosphate 5'-triphosphate 5'-phosphohydrolase (MNXR55609_i), EC 3.6.1.11, 3.6.1.40
   2 H(+) + guanosine 3',5'-bis(diphosphate) + phosphate <-> H(+) + guanosine 3'-diphosphate 5'-triphosphate + H2O  (intracellular)
   Genes: LVISKB_0455 or LVISKB_0713 or LVISKB_0715

59. ATP:GTP 3'-diphosphotransferase (MNXR55610_i), EC 2.7.6.5
   H(+) + AMP + guanosine 3'-diphosphate 5'-triphosphate <-> ATP + GTP  (intracellular)
   Genes: LVISKB_1252 or LVISKB_1423

60. 2',3'-Cyclic GMP 3'-nucleotidohydrolase (MNXR37_i), EC 3.1.4.16
   H2O + 2',3'-cyclic GMP <-> H(+) + 3'-GMP  (intracellular)
   Genes: LVISKB_2202

61. 2',3'-Cyclic AMP 3'-nucleotidohydrolase (MNXR36_i), EC 3.1.4.16
   H2O + 2',3'-cyclic AMP <-> H(+) + 3'-AMP  (intracellular)
   Genes: LVISKB_2202

62. ATP:dIDP phosphotransferase (MNXR55758_i), EC 2.7.4.6
   dIDP + ATP <-> dITP + ADP  (intracellular)
   Genes: LVISKB_1311

63. 5-amino-1-(5-phospho-D-ribosyl)imidazole:carbon-dioxide ligase (ADP-forming) (MNXR590_i), EC 6.3.4.18
   2 H(+) + 5-carboxylatoamino-1-(5-O-phosphonato-D-ribosyl)imidazole(3-) + ADP + phosphate <-> ATP + 5-amino-1-(5-phosphonato-D-ribosyl)imidazol-3-ium + bicarbonate  (intracellular)
   Genes: LVISKB_1560

Genes: LVISKB_1215, LVISKB_1311, LVISKB_0481, LVISKB_1378, LVISKB_1525, LVISKB_1891, LVISKB_0608, LVISKB_0609, LVISKB_0227, LVISKB_0491, LVISKB_1002, LVISKB_1605, LVISKB_1636, LVISKB_1637, LVISKB_1882, LVISKB_0002, LVISKB_0613, LVISKB_0619, LVISKB_0690, LVISKB_0929, LVISKB_1217, LVISKB_1283, LVISKB_1339, LVISKB_1609, LVISKB_0226, LVISKB_1321, LVISKB_0284, LVISKB_1524, LVISKB_0225, LVISKB_2043, LVISKB_1743, LVISKB_0539, LVISKB_2248, LVISKB_1561, LVISKB_1001, LVISKB_1763, LVISKB_0455, LVISKB_0713, LVISKB_0715, LVISKB_1252, LVISKB_1423, LVISKB_0856, LVISKB_2202, LVISKB_1387, LVISKB_2010, LVISKB_2280, LVISKB_1560, LVISKB_1143